A KEGG organism pathway
Organism: Pseudomonas chlororaphis PCL1606 (Prokaryotes > Bacteria > other Gammaproteobacteria > Pseudomonas)
Projected from a reference pathway through KEGG orthologs, so not all of it need apply to this organism.
Only part of this genome's gene assignments is listed here.

Reactions
  Chloroacetic acid => Glycolate. Chloroacetic acid + H2O <=> Glycolate + Hydrochloric acid (R05287, EC 3.8.1.2). Catalysed by 2-haloacid dehalogenase: PCL1606_39240.
  4-Chlorocatechol => 3-Chloro-cis,cis-muconate. 4-Chlorocatechol + Oxygen <=> 3-Chloro-cis,cis-muconate (R04258, EC 1.13.11.1). Catalysed by catechol 1,2-dioxygenase: PCL1606_21610.
  3-Chloro-cis,cis-muconate => Protoanemonin. 3-Chloro-cis,cis-muconate <=> Protoanemonin + Hydrochloric acid + CO2 (R05390, EC 5.5.1.1). Catalysed by muconate cycloisomerase: PCL1606_21590.
  Tetrachlorocatechol => Tetrachloro-cis,cis-muconate. Tetrachlorocatechol + Oxygen <=> Tetrachloro-cis,cis-muconate (R09134, EC 1.13.11.1). Catalysed by catechol 1,2-dioxygenase: PCL1606_21610.

The pathway described above: Chlorocyclohexane and chlorobenzene degradation - Pseudomonas chlororaphis PCL1606
KEGG pathway pcz00361
Class: Metabolism > Xenobiotics biodegradation and metabolism
